Glycine, serine and threonine metabolism in an organism or community that the file does not name
Subsystem of SRR9274575.asm1 (Gibbons-Lab/2021_microbiome_course_data), a genome-scale metabolic model of an organism or community that the file does not name. It holds 7 reactions and 8 genes.
The model file names no subsystems; reactions are grouped by the subsystem or pathway that their identifiers have in BiGG, VMH, KEGG or MetaCyc, so a group may be only a fragment of its pathway.

1. CHOLD3
   Choline + NADP+ → Betaine aldehyde + H+ + NADPH  (cytosol)
   Genes: k141_19_97 or k141_33_24

2. DABAAT, EC 2.6.1.76
   L-2,4-Diaminobutanoate + 2-Oxoglutarate + H+ → L-Aspartate 4-semialdehyde + L-Glutamate  (cytosol)
   Genes: k141_65_42
   Rhea 11160, 11161; KEGG R06977; MetaNetX MNXR97074

3. Glycine-cleavage complex (GCCa), EC 1.4.4.2
   Glycine + H+ + Lipoylprotein S2X → S Aminomethyldihydrolipoylprotein CH6NS2X + CO2  (cytosol)
   Genes: k141_29_8 or (k141_29_8 and k141_6_25)
   KEGG R03425; MetaNetX MNXR100067

4. 2-Oxobutanoate dehydrogenase, cytosolic (OBDHc)
   2-Oxobutanoate + CoA + NAD+ → CO2 + NADH + Propanoyl-CoA  (cytosol)
   Genes: k141_26_99 or k141_6_25
   Rhea 33223, 33224; MetaNetX MNXR102133

5. SERDA
   L-Serine → 2-aminoprop-2-enoate + H2O + H+  (cytosol)
   Genes: k141_26_41

6. APDH
   2-aminoprop-2-enoate + H2O + H+ → Ammonium + Pyruvate  (cytosol)

7. L-serine ammonia-lyase (SER_AL), EC 4.3.1.15, 4.3.1.17, 4.3.1.19
   L-Serine → H+ + Ammonia + Pyruvate  (cytosol)
   Genes: k141_13_15
   Rhea 19169, 19170; KEGG R00220, R00223; MetaNetX MNXR104339